BiGGr 562_45705: genome-scale metabolic model of Escherichia coli (genome 562.45705)
A strain model in the BiGGr repository.

The model has 2731 reactions, 1938 metabolites and 1501 genes. Metabolites by compartment: cytosol 1129, periplasm 467, extracellular space 342.
The model file names no subsystems; reactions are grouped by the subsystem or pathway that their identifiers have in BiGG, VMH, KEGG or MetaCyc, so a group may be only a fragment of its pathway.

Subsystems (reactions, genes):
- Transport, Inner Membrane: 365, 282
- Extracellular exchange: 331, 0
- Transport, Outer Membrane Porin: 275, 8
- Glycerophospholipid Metabolism: 246, 26
- Alternate Carbon Metabolism: 233, 216
- Cofactor and Prosthetic Group Biosynthesis: 221, 186
- Nucleotide Salvage Pathway: 150, 100
- Cell Envelope Biosynthesis: 138, 55
- Inorganic Ion Transport and Metabolism: 118, 80
- Lipopolysaccharide Biosynthesis / Recycling: 72, 46
- Transport, Outer Membrane: 58, 27
- Oxidative Phosphorylation: 52, 105
- Membrane Lipid Metabolism: 43, 16
- Arginine and Proline Metabolism: 39, 40
- Murein Recycling: 38, 40
- Purine and Pyrimidine Biosynthesis: 29, 25
- Unassigned: 26, 36
- Tyrosine, Tryptophan, and Phenylalanine Metabolism: 24, 24
- Glycolysis/Gluconeogenesis: 23, 37
- Threonine and Lysine Metabolism: 20, 26
- Glycine and Serine Metabolism: 19, 22
- Methionine Metabolism: 19, 19
- Nitrogen Metabolism: 17, 19
- Reactions with no subsystem: 17, 30
- Valine, Leucine, and Isoleucine Metabolism: 16, 16
- Murein Biosynthesis: 15, 19
- Citric Acid Cycle: 14, 22
- Cysteine Metabolism: 14, 27
- Pentose Phosphate Pathway: 12, 13
- Pyruvate Metabolism: 10, 37
- Histidine Metabolism: 10, 9
- Alanine and Aspartate Metabolism: 9, 13
- Methylglyoxal Metabolism: 9, 11
- Folate Metabolism: 9, 10
- Anaplerotic Reactions: 8, 11
- Metabolite Repair: 8, 2
- Glutamate Metabolism: 6, 9
- Intracellular demand: 6, 0
- Glyoxylate Metabolism: 5, 4
- Biomass and maintenance functions: 4, 2
- tRNA Charging: 1, 1
- Vitamin B6 metabolism: 1, 1
- Lipopolysaccharide Biosynthesis Recycling: 1, 1

Biomass reaction Biomass reaction: 0.000223 (6R)-10-formyltetrahydrofolate(2-) [cytosol] + 2.6e-05 di-mu-sulfido-diiron(2+) [cytosol] + 0.000223 3-(all-trans-octaprenyl)benzene-1,2-diol [cytosol] + 0.00026 tetra-mu3-sulfido-tetrairon(2+) [cytosol] + 0.000223 Flavin adenine dinucleotide oxidized [cytosol] + 0.013894 Two disacharide linked murein units, pentapeptide crosslinked tetrapeptide (A2pm->D-ala) (middle of chain) [periplasm] + 0.075214 Phosphatidylethanolamine (dihexadec-9enoyl, n-C16:1) [periplasm] + 0.513689 L-alanine [cytosol] + 0.000223 (S)-S-adenosyl-L-methionine [cytosol] + 0.295792 L-argininium(1+) [cytosol] + 0.241055 L-asparagine [cytosol] + 0.241055 L-aspartate(1-) [cytosol] + 75.5522 ATP(4-) [cytosol] + 2e-06 biotinate [cytosol] + 0.005205 calcium(2+) [cytosol] + 0.005205 chloride [cytosol] + 0.000576 coenzyme A(4-) [cytosol] + 2.5e-05 cobalt(2+) [cytosol] + 0.133508 CTP(4-) [cytosol] + 0.000709 copper(2+) [cytosol] + 0.09158 L-cysteine zwitterion [cytosol] + 0.026166 dATP(4-) [cytosol] + 0.027017 dCTP(4-) [cytosol] + 0.027017 dGTP(4-) [cytosol] + 0.026166 dTTP(4-) [cytosol] + 0.006715 iron(2+) [cytosol] + 0.007808 iron(3+) [cytosol] + 0.26316 L-glutamine [cytosol] + 0.26316 L-glutamate(1-) [cytosol] + 0.612638 glycine [cytosol] + 0.215096 GTP(4-) [cytosol] + 70.0288 water [cytosol] + 0.094738 L-histidine zwitterion [cytosol] + 0.290529 L-isoleucine zwitterion [cytosol] + 0.195193 potassium(1+) [cytosol] + 0.019456 (KDO)2-lipid IVA(6-) [extracellular space] + 0.450531 L-leucine zwitterion [cytosol] + 0.343161 L-lysinium(1+) [cytosol] + 0.153686 L-methionine [cytosol] + 0.008675 magnesium(2+) [cytosol] + 0.000223 (6R)-5,10-methylenetetrahydrofolate(2-) [cytosol] + 0.000691 manganese(2+) [cytosol] + 7e-06 molybdate [cytosol] + 0.001831 NAD(1-) [cytosol] + 0.000447 NADP(3-) [cytosol] + 0.013013 ammonium [cytosol] + 0.000323 nickel(2+) [cytosol] + 0.063814 1,2-dihexadecanoyl-sn-glycero-3-phosphoethanolamine zwitterion [periplasm] + 0.185265 L-phenylalanine zwitterion [cytosol] + 0.000223 ferroheme b(2-) [cytosol] + 0.221055 L-proline [cytosol] + 0.000223 pyridoxal 5'-phosphate(2-) [cytosol] + 0.000223 riboflavin [cytosol] + 0.215792 L-serine [cytosol] + 0.000223 siroheme(8-) [cytosol] + 0.004338 sulfate [cytosol] + 9.8e-05 succinyl-CoA(5-) [cytosol] + 0.000223 (6S)-5,6,7,8-tetrahydrofolate(2-) [cytosol] + 0.000223 thiamine(1+) diphosphate(3-) [cytosol] + 0.253687 L-threonine zwitterion [cytosol] + 0.056843 L-tryptophan zwitterion [cytosol] + 0.137896 L-tyrosine [cytosol] + 5.5e-05 ditrans,polycis-undecaprenyl diphosphate(3-) [cytosol] + 0.144104 UTP(4-) [cytosol] + 0.423162 L-valine zwitterion [cytosol] + 0.000341 zinc(2+) [cytosol] => 75.3772 ADP(3-) [cytosol] + 75.3772 hydron [cytosol] + 75.3732 hydrogenphosphate [cytosol] + 0.773903 diphosphate(3-) [cytosol]

Biomass reaction Biomass reaction: 0.000223 (6R)-10-formyltetrahydrofolate(2-) [cytosol] + 0.000223 2-demethylmenaquinol-8 [cytosol] + 2.5e-05 di-mu-sulfido-diiron(2+) [cytosol] + 0.000248 tetra-mu3-sulfido-tetrairon(2+) [cytosol] + 0.000223 5-Methyltetrahydrofolate [cytosol] + 0.002944 Cardiolipin (tetrahexadecanoyl, n-C16:0) [periplasm] + 0.00229 Cardiolipin (tetrahexadec-9-enoyl, n-C16:1) [periplasm] + 0.00118 Cardiolipin (tetraoctadec-11-enoyl, n-C18:1) [periplasm] + 0.008151 Core oligosaccharide lipid A [extracellular space] + 0.000223 Flavin adenine dinucleotide oxidized [cytosol] + 0.154187 Glycogen [cytosol] + 3e-06 Lipoate (protein bound) [cytosol] + 7e-06 Molybdopterin cytosine dinucleotide [cytosol] + 7e-06 Molybdopterin guanine dinucleotide [cytosol] + 0.001345 Two linked disacharide tripeptide murein units (uncrosslinked, middle of chain) [periplasm] + 0.000605 Two disacharide linked murein units, tripeptide crosslinked tetrapeptide (A2pm->D-ala) (middle of chain) [periplasm] + 0.005381 Two linked disacharide tetrapeptide murein units (uncrosslinked, middle of chain) [periplasm] + 0.005448 Two disacharide linked murein units, tetrapeptide corsslinked tetrapeptide (A2pm->D-ala) (middle of chain) [periplasm] + 0.000673 Three disacharide linked murein units (tetrapeptide crosslinked tetrapeptide (A2pm->D-ala) & tetrapeptide corsslinked tetrapeptide (A2pm->D-ala)) (middle of chain) [periplasm] + 0.03435 Phosphatidylethanolamine (dihexadec-9enoyl, n-C16:1) [periplasm] + 0.017704 Phosphatidylethanolamine (dioctadec-11-enoyl, n-C18:1) [periplasm] + 0.010599 Phosphatidylglycerol (dihexadecanoyl, n-C16:0) [periplasm] + 0.008244 Phosphatidylglycerol (dihexadec-9-enoyl, n-C16:1) [periplasm] + 0.004249 Phosphatidylglycerol (dioctadec-11-enoyl, n-C18:1) [periplasm] + 0.000279 acetyl-CoA(4-) [cytosol] + 0.000223 cobamamide [cytosol] + 0.499149 L-alanine [cytosol] + 0.000223 (S)-S-adenosyl-L-methionine [cytosol] + 0.28742 L-argininium(1+) [cytosol] + 0.234232 L-asparagine [cytosol] + 0.234232 L-aspartate(1-) [cytosol] + 75.5522 ATP(4-) [cytosol] + 2e-06 biotinate [cytosol] + 0.004952 calcium(2+) [cytosol] + 0.000223 chorismate(2-) [cytosol] + 0.004952 chloride [cytosol] + 0.000168 coenzyme A(4-) [cytosol] + 2.4e-05 cobalt(2+) [cytosol] + 0.129799 CTP(4-) [cytosol] + 0.000674 copper(2+) [cytosol] + 0.088988 L-cysteine zwitterion [cytosol] + 0.024805 dATP(4-) [cytosol] + 0.025612 dCTP(4-) [cytosol] + 0.025612 dGTP(4-) [cytosol] + 0.024805 dTTP(4-) [cytosol] + 0.000223 enterobactin [cytosol] + 0.006388 iron(2+) [cytosol] + 0.007428 iron(3+) [cytosol] + 0.255712 L-glutamine [cytosol] + 0.255712 L-glutamate(1-) [cytosol] + 0.595297 glycine [cytosol] + 0.000223 glutathionate(1-) [cytosol] + 0.209121 GTP(4-) [cytosol] + 70.0288 water [cytosol] + 0.000223 ferroheme o(2-) [cytosol] + 0.092056 L-histidine zwitterion [cytosol] + 0.282306 L-isoleucine zwitterion [cytosol] + 0.18569 potassium(1+) [cytosol] + 0.437778 L-leucine zwitterion [cytosol] + 0.333448 L-lysinium(1+) [cytosol] + 3.1e-05 malonyl-CoA(5-) [cytosol] + 0.149336 L-methionine [cytosol] + 0.008253 magnesium(2+) [cytosol] + 0.000223 (6R)-5,10-methylenetetrahydrofolate(2-) [cytosol] + 0.000658 manganese(2+) [cytosol] + 7e-06 molybdate [cytosol] + 0.000223 menaquinol-8 [cytosol] + 0.001787 NAD(1-) [cytosol] + 4.5e-05 NADH(2-) [cytosol] + 0.000112 NADP(3-) [cytosol] + 0.000335 NADPH(4-) [cytosol] + 0.012379 ammonium [cytosol] + 0.000307 nickel(2+) [cytosol] + 0.044164 1,2-dihexadecanoyl-sn-glycero-3-phosphoethanolamine zwitterion [periplasm] + 0.180021 L-phenylalanine zwitterion [cytosol] + 0.000223 ferroheme b(2-) [cytosol] + 0.214798 L-proline [cytosol] + 0.03327 1,4-butanediammonium [cytosol] + 0.000223 pyridoxal 5'-phosphate(2-) [cytosol] + 0.000223 ubiquinol-8 [cytosol] + 0.000223 riboflavin [cytosol] + 0.209684 L-serine [cytosol] + 0.000223 siroheme(8-) [cytosol] + 0.004126 sulfate [cytosol] + 0.006744 spermidine(3+) [cytosol] + 9.8e-05 succinyl-CoA(5-) [cytosol] + 0.000223 (6S)-5,6,7,8-tetrahydrofolate(2-) [cytosol] + 0.000223 thiamine(1+) diphosphate(3-) [cytosol] + 0.246506 L-threonine zwitterion [cytosol] + 0.055234 L-tryptophan zwitterion [cytosol] + 0.133993 L-tyrosine [cytosol] + 5.5e-05 ditrans,polycis-undecaprenyl diphosphate(3-) [cytosol] + 0.140101 UTP(4-) [cytosol] + 0.411184 L-valine zwitterion [cytosol] + 0.000324 zinc(2+) [cytosol] => 75.3772 ADP(3-) [cytosol] + 75.3772 hydron [cytosol] + 75.3732 hydrogenphosphate [cytosol] + 0.749831 diphosphate(3-) [cytosol]